One subsystem of SRR9220552.asm1 (Gibbons-Lab/2021_microbiome_course_data), a genome-scale metabolic model of an organism or community that the file does not name: 162 reactions and 127 genes.
The model file names no subsystems; reactions are grouped by the subsystem or pathway that their identifiers have in BiGG, VMH, KEGG or MetaCyc, so a group may be only a fragment of its pathway.

1. 2 Phosphoglycolate transport inout via proton symport
   2-Phosphoglycolate [extracellular space] + H+ [extracellular space] <-> 2-Phosphoglycolate [cytosol] + H+ [cytosol]

2. 3 methylbutanoic acid transport H symport
   3 methylbutanoic acid [cytosol] + H+ [cytosol] <-> 3 methylbutanoic acid [extracellular space] + H+ [extracellular space]

3. MNXR68734
   4-Hydroxy-benzyl alcohol [extracellular space] <-> 4-Hydroxy-benzyl alcohol [cytosol]

4. Trans-4-Hydroxy-L-proline transport (transport mechanism unknown - evidence from biolog data)
   Trans 4 Hydroxy L proline [extracellular space] <-> Trans 4 Hydroxy L proline [cytosol]

5. Acetoacetate transport (transport mechanism unknown - evidence from biolog data)
   Acetoacetate [extracellular space] <-> Acetoacetate [cytosol]

6. N-Acetyl-D-glucosamine transport via PEP:Pyr PTS
   N-Acetyl-D-glucosamine [extracellular space] + Phosphoenolpyruvate [cytosol] -> N-Acetyl-D-glucosamine 6-phosphate [cytosol] + Pyruvate [cytosol]
   Genes: k141_33_108 or k141_33_305 or (k141_33_108 and k141_33_305)

7. Galactose transport via PTS
   D-Galactose [extracellular space] + Phosphoenolpyruvate [cytosol] <-> D-Galactose 6-phosphate [cytosol] + Pyruvate [cytosol]
   Genes: k141_33_108

8. L-alanine transport via ABC system
   L-Alanine [extracellular space] + ATP [cytosol] + H2O [cytosol] -> ADP [cytosol] + L-Alanine [cytosol] + H+ [cytosol] + Phosphate [cytosol]
   Genes: k141_33_424 or k141_33_544 or k141_33_545 or k141_33_780 or (k141_33_398 and k141_33_399 and k141_33_400 and k141_33_401)

9. ARBT6Pt
   Arbutin 6-phosphate [extracellular space] <-> Arbutin 6-phosphate [cytosol]

10. Arbutin transport via PEPPyr PTS
   Arbutin [extracellular space] + Phosphoenolpyruvate [cytosol] -> Arbutin 6-phosphate [cytosol] + Pyruvate [cytosol]
   Genes: k141_33_108 or (k141_33_108 and k141_33_305)

11. L-arabinose transport via ABC system, EC 3.6.3.17
   L-Arabinose [extracellular space] + ATP [cytosol] + H2O [cytosol] -> ADP [cytosol] + L-Arabinose [cytosol] + H+ [cytosol] + Phosphate [cytosol]
   Genes: k141_14_124 and k141_14_125 and k141_14_71

12. L-arabinose transport via proton symport
   L-Arabinose [extracellular space] + H+ [extracellular space] -> L-Arabinose [cytosol] + H+ [cytosol]
   Genes: k141_14_124 or k141_25_45

13. L-ascorbate transport via PEP:Pyr PTS
   L-Ascorbate [extracellular space] + Phosphoenolpyruvate [cytosol] -> L-ascorbate-6-phosphate [cytosol] + Pyruvate [cytosol]
   Genes: k141_33_108

14. L asparagine reversible transport via proton symport
   L-Asparagine [extracellular space] + H+ [extracellular space] -> L-Asparagine [cytosol] + H+ [cytosol]
   Genes: k141_20_69

15. L-aspartate transport via ABC system, EC 3.6.3.21
   L-Aspartate [extracellular space] + ATP [cytosol] + H2O [cytosol] -> ADP [cytosol] + L-Aspartate [cytosol] + H+ [cytosol] + Phosphate [cytosol]
   Genes: k141_33_424 or k141_33_544 or k141_33_545 or k141_33_546 or k141_33_780 or (k141_33_544 and k141_33_545)

16. L aspartate reversible transport via proton symport
   L-Aspartate [extracellular space] + H+ [extracellular space] -> L-Aspartate [cytosol] + H+ [cytosol]
   Genes: k141_20_69

17. Beta Alanine transport in via proton symport
   Beta-Alanine [extracellular space] + H+ [extracellular space] -> Beta-Alanine [cytosol] + H+ [cytosol]
   Genes: k141_14_57

18. Biotin ABC transporter
   ATP [cytosol] + Biotin [extracellular space] + H2O [cytosol] -> ADP [cytosol] + Biotin [cytosol] + H+ [cytosol] + Phosphate [cytosol]
   Genes: k141_33_1028 and k141_33_575

19. Benzaldehyde transport
   Benzaldehyde [cytosol] <-> Benzaldehyde [extracellular space]

20. Calcium efflux  via ABC system, EC 3.6.3.8
   ATP [cytosol] + Calcium [cytosol] + H2O [cytosol] -> ADP [cytosol] + Calcium [extracellular space] + H+ [cytosol] + Phosphate [cytosol]
   Genes: k141_6_2

21. Cadmium transport out via ABC system, EC 3.6.3.3, 3.6.3.46
   ATP [cytosol] + Cadmium [cytosol] + H2O [cytosol] -> ADP [cytosol] + Cadmium [extracellular space] + H+ [cytosol] + Phosphate [cytosol]
   Genes: k141_15_22 or k141_20_67

22. Cellobiose transport via ATP transporter
   ATP [cytosol] + Cellobiose [extracellular space] + H2O [cytosol] -> ADP [cytosol] + Cellobiose [cytosol] + H+ [cytosol] + Phosphate [cytosol]
   Genes: (k141_33_235 and k141_33_236) or (k141_33_234 and k141_33_235 and k141_33_238)

23. Choline transport via ABC system
   ATP [cytosol] + Choline [extracellular space] + H2O [cytosol] -> ADP [cytosol] + Choline [cytosol] + H+ [cytosol] + Phosphate [cytosol]
   Genes: k141_33_1105 or k141_33_876

24. COAt
   CoA [extracellular space] <-> CoA [cytosol]

25. Cytosine transport in via proton symport
   Cytosine [extracellular space] + H+ [extracellular space] -> Cytosine [cytosol] + H+ [cytosol]

26. L-cysteine transport via ABC system, EC 3.6.3.21
   ATP [cytosol] + L-Cysteine [extracellular space] + H2O [cytosol] -> ADP [cytosol] + L-Cysteine [cytosol] + H+ [cytosol] + Phosphate [cytosol]
   Genes: k141_33_424 or k141_33_544 or k141_33_545 or k141_33_780 or (k141_33_452 and k141_33_544)

27. D-alanine transport via proton symport
   D-Alanine [extracellular space] + H+ [extracellular space] -> D-Alanine [cytosol] + H+ [cytosol]
   Genes: k141_20_93 or k141_33_7

28. Dextrin transport in via proton symport
   Dextrin [extracellular space] + H+ [extracellular space] -> Dextrin [cytosol] + H+ [cytosol]

29. Dihydroxyacetone transport via facilitated diffusion
   Dihydroxyacetone [extracellular space] <-> Dihydroxyacetone [cytosol]

30. Dipeptide transport via ABC system  ala asp
   Ala L asp L [extracellular space] + ATP [cytosol] + H2O [cytosol] -> ADP [cytosol] + Ala L asp L [cytosol] + H+ [cytosol] + Phosphate [cytosol]
   Genes: k141_33_1122 and k141_33_1149 and k141_33_235

31. Dipeptide transport via ABC system  gly glu
   ATP [cytosol] + Gly glu L [extracellular space] + H2O [cytosol] -> ADP [cytosol] + Gly glu L [cytosol] + H+ [cytosol] + Phosphate [cytosol]
   Genes: k141_33_1122 and k141_33_1149 and k141_33_235

32. Dipeptide transport via ABC system  met ala
   ATP [cytosol] + H2O [cytosol] + Met L ala L C8H16N2O3S [extracellular space] -> ADP [cytosol] + H+ [cytosol] + Met L ala L C8H16N2O3S [cytosol] + Phosphate [cytosol]
   Genes: k141_33_1122 and k141_33_1149 and k141_33_235

33. Dipeptide transport via ABC system  gly asp
   ATP [cytosol] + Gly asp L [extracellular space] + H2O [cytosol] -> ADP [cytosol] + Gly asp L [cytosol] + H+ [cytosol] + Phosphate [cytosol]
   Genes: k141_33_1122 and k141_33_1149 and k141_33_235

34. Dipeptide transport via ABC system  gly pro L
   ATP [cytosol] + Gly pro L C7H12N2O3 [extracellular space] + H2O [cytosol] -> ADP [cytosol] + Gly pro L C7H12N2O3 [cytosol] + H+ [cytosol] + Phosphate [cytosol]
   Genes: k141_33_1122 and k141_33_1149 and k141_33_235

35. Dipeptide transport via ABC system  cgly
   ATP [cytosol] + Cys Gly [extracellular space] + H2O [cytosol] -> ADP [cytosol] + Cys Gly [cytosol] + H+ [cytosol] + Phosphate [cytosol]
   Genes: k141_33_1122 and k141_33_1149 and k141_33_235

36. Dipeptide transport via ABC system  ala glu
   Ala L glu L [extracellular space] + ATP [cytosol] + H2O [cytosol] -> ADP [cytosol] + Ala L glu L [cytosol] + H+ [cytosol] + Phosphate [cytosol]
   Genes: k141_33_1122 and k141_33_1149 and k141_33_235

37. Dipeptide transport via ABC system  gly asn
   ATP [cytosol] + Gly asn L [extracellular space] + H2O [cytosol] -> ADP [cytosol] + Gly asn L [cytosol] + H+ [cytosol] + Phosphate [cytosol]
   Genes: k141_33_1122 and k141_33_1149 and k141_33_235

38. 5-Deoxy-D-ribose transport by diffusion
   5'-deoxyribose [cytosol] -> 5'-deoxyribose [extracellular space]

39. D-serine transport via proton symport
   H+ [extracellular space] + D-Serine [extracellular space] -> H+ [cytosol] + D-Serine [cytosol]
   Genes: k141_20_69 or k141_20_93 or k141_33_7

40. 1-deoxy-d-xyluose transport
   1-deoxy-D-xylulose [extracellular space] <-> 1-deoxy-D-xylulose [periplasm]

41. Iron (II) transport via ABC system
   ATP [cytosol] + Fe2+ [extracellular space] + H2O [cytosol] -> ADP [cytosol] + Fe2+ [cytosol] + H+ [cytosol] + Phosphate [cytosol]
   Genes: k141_33_584 or k141_33_657 or k141_33_917 or k141_33_977

42. Iron (III) transport via ABC system, EC 3.6.3.30
   ATP [cytosol] + Iron (Fe3+) [extracellular space] + H2O [cytosol] -> ADP [cytosol] + Iron (Fe3+) [cytosol] + H+ [cytosol] + Phosphate [cytosol]
   Genes: k141_10_18 or k141_33_1105 or k141_33_149 or k141_33_416 or k141_33_757

43. Ferric iron uptake, plasma membrane
   Iron (Fe3+) [extracellular space] <-> Iron (Fe3+) [cytosol]
   Genes: k141_33_17

44. Iron  III  dicitrate transport via ABC system
   ATP [cytosol] + 2 Citrate [extracellular space] + Iron (Fe3+) [extracellular space] + H2O [cytosol] -> ADP [cytosol] + 2 Citrate [cytosol] + Iron (Fe3+) [cytosol] + H+ [cytosol] + Phosphate [cytosol]
   Genes: k141_33_657

45. D-fructose transport via PEP:Pyr PTS
   D-Fructose [extracellular space] + Phosphoenolpyruvate [cytosol] -> D-Fructose 1-phosphate [cytosol] + Pyruvate [cytosol]
   Genes: k141_33_108

46. Galactitol transport via PEP:Pyr PTS
   Galactitol [extracellular space] + Phosphoenolpyruvate [cytosol] -> Galactitol 1-phosphate [cytosol] + Pyruvate [cytosol]
   Genes: k141_33_108

47. D-galactose transport via ABC system, EC 3.6.3.17
   ATP [cytosol] + D-Galactose [extracellular space] + H2O [cytosol] -> ADP [cytosol] + D-Galactose [cytosol] + H+ [cytosol] + Phosphate [cytosol]
   Genes: k141_33_556 or k141_5_31

48. D galactose transport in via proton symport
   D-Galactose [extracellular space] + H+ [extracellular space] -> D-Galactose [cytosol] + H+ [cytosol]
   Genes: k141_5_35

49. D-glucosamine transport via PEP:Pyr PTS
   D-Glucosamine [extracellular space] + Phosphoenolpyruvate [cytosol] -> D-Glucosamine 6-phosphate [cytosol] + Pyruvate [cytosol]
   Genes: k141_33_108 or k141_33_305

50. D-glucose transport via ABC system, EC 3.6.3.17
   ATP [cytosol] + D-Glucose [extracellular space] + H2O [cytosol] -> ADP [cytosol] + D-Glucose [cytosol] + H+ [cytosol] + Phosphate [cytosol]
   Genes: k141_5_31 or (k141_14_124 and k141_14_125) or (k141_14_125 and k141_26_9 and k141_5_20) or (k141_26_9 and k141_33_47 and k141_33_77)

51. D-glucose transport via PEP:Pyr PTS
   D-Glucose [extracellular space] + Phosphoenolpyruvate [cytosol] -> D-Glucose 6-phosphate [cytosol] + Pyruvate [cytosol]
   Genes: k141_33_108 or k141_33_305 or (k141_33_108 and k141_33_305)

52. L-glutamine transport via ABC system, EC 3.6.3.21
   ATP [cytosol] + L-Glutamine [extracellular space] + H2O [cytosol] -> ADP [cytosol] + L-Glutamine [cytosol] + H+ [cytosol] + Phosphate [cytosol]
   Genes: k141_33_424 or k141_33_465 or k141_33_544 or k141_33_545 or k141_33_780 or (k141_33_424 and k141_33_451) or (k141_33_465 and k141_33_547) or (k141_33_544 and k141_33_545) or (k141_33_450 and k141_33_451 and k141_33_453 and k141_33_545) or (k141_33_451 and k141_33_546 and k141_33_547 and k141_33_548)

53. Glucan transport via ATP transporter
   ATP [cytosol] + Beta-1,3/1,4-glucan (Barley, n=6, Glc beta1->3,4 Glc) [extracellular space] + H2O [cytosol] -> ADP [cytosol] + Beta-1,3/1,4-glucan (Barley, n=6, Glc beta1->3,4 Glc) [cytosol] + H+ [cytosol] + Phosphate [cytosol]
   Genes: k141_33_234 and k141_33_235 and k141_33_691

54. Glucan transport via ATP transporter
   ATP [cytosol] + Beta-1,3/1,4-glucan (Barley, n=4, Glc beta1->3,4 Glc) [extracellular space] + H2O [cytosol] -> ADP [cytosol] + Beta-1,3/1,4-glucan (Barley, n=4, Glc beta1->3,4 Glc) [cytosol] + H+ [cytosol] + Phosphate [cytosol]
   Genes: k141_33_234 and k141_33_235 and k141_33_691

55. L-glutamate transport via ABC system, EC 3.6.3.21
   ATP [cytosol] + L-Glutamate [extracellular space] + H2O [cytosol] -> ADP [cytosol] + L-Glutamate [cytosol] + H+ [cytosol] + Phosphate [cytosol]
   Genes: k141_33_424 or k141_33_544 or k141_33_545 or k141_33_546 or k141_33_780 or (k141_33_544 and k141_33_545)

56. Glycine betaine transport via ABC system
   ATP [cytosol] + Glycine betaine [extracellular space] + H2O [cytosol] -> ADP [cytosol] + Glycine betaine [cytosol] + H+ [cytosol] + Phosphate [cytosol]
   Genes: k141_33_1022 or k141_33_1105 or k141_33_876 or (k141_33_1022 and k141_33_1057) or (k141_33_1056 and k141_33_1057)

57. Sn-Glycerol 3-phosphate transport via ABC system, EC 3.6.3.20
   ATP [cytosol] + Glycerol 3-phosphate [extracellular space] + H2O [cytosol] -> ADP [cytosol] + Glycerol 3-phosphate [cytosol] + H+ [cytosol] + Phosphate [cytosol]
   Genes: (k141_26_9 and k141_33_386 and k141_33_48) or (k141_27_10 and k141_33_45 and k141_33_48)

58. Glycine transport via ABC system
   ATP [cytosol] + Glycine [periplasm] + H2O [cytosol] -> ADP [cytosol] + Glycine [cytosol] + H+ [cytosol] + Phosphate [cytosol]
   Genes: (k141_33_423 and k141_33_451 and k141_33_546) or (k141_33_398 and k141_33_399 and k141_33_400 and k141_33_401)

59. Glutathione transport
   ATP [cytosol] + Reduced glutathione [extracellular space] + H2O [cytosol] -> ADP [cytosol] + Reduced glutathione [cytosol] + H+ [cytosol] + Phosphate [cytosol]
   Genes: k141_33_1149 or (k141_33_1120 and k141_33_1149) or (k141_33_452 and k141_33_544) or (k141_33_544 and k141_33_545) or (k141_33_1119 and k141_33_1120 and k141_33_1149)

60. H2s transport (diffusion)
   Hydrogen sulfide [cytosol] <-> Hydrogen sulfide [extracellular space]
   Genes: none (spontaneous)

61. L-histidine transport via ABC system, EC 3.6.3.21
   ATP [cytosol] + H2O [cytosol] + L-Histidine [extracellular space] -> ADP [cytosol] + H+ [cytosol] + L-Histidine [cytosol] + Phosphate [cytosol]
   Genes: k141_33_424 or k141_33_544 or k141_33_545 or k141_33_549 or k141_33_780

62. L histidine reversible transport via proton symport
   H+ [extracellular space] + L-Histidine [extracellular space] -> H+ [cytosol] + L-Histidine [cytosol]
   Genes: k141_14_57

63. Hydroxymethl pyrimidine phosphate ABC transport
   4-Amino-5-hydroxymethyl-2-methylpyrimidine [extracellular space] + ATP [cytosol] + H2O [cytosol] -> 4-Amino-5-hydroxymethyl-2-methylpyrimidine [cytosol] + ADP [cytosol] + H+ [cytosol] + Phosphate [cytosol]
   Genes: k141_33_1015 and k141_33_1016

64. L-isoleucine transport via ABC system
   ATP [cytosol] + H2O [cytosol] + L-Isoleucine [extracellular space] -> ADP [cytosol] + H+ [cytosol] + L-Isoleucine [cytosol] + Phosphate [cytosol]
   Genes: k141_33_424 or k141_33_544 or k141_33_545 or k141_33_780 or (k141_33_398 and k141_33_399 and k141_33_400 and k141_33_401)

65. L isoleucine reversible transport via proton symport
   H+ [extracellular space] + L-Isoleucine [extracellular space] -> H+ [cytosol] + L-Isoleucine [cytosol]
   Genes: k141_33_621 or (k141_33_621 and k141_33_622)

66. Myo-Inositol transport (transport mechanism unknown - evidence from biolog data)
   Myo-Inositol [extracellular space] <-> Myo-Inositol [cytosol]

67. Inositol transport in via ABC transport
   ATP [cytosol] + H2O [cytosol] + Myo-Inositol [extracellular space] -> ADP [cytosol] + H+ [cytosol] + Myo-Inositol [cytosol] + Phosphate [cytosol]
   Genes: k141_26_9 and k141_5_19

68. Inositol transport in via proton symport
   H+ [extracellular space] + Myo-Inositol [extracellular space] -> H+ [cytosol] + Myo-Inositol [cytosol]
   Genes: k141_33_1130

69. Lactose transport via ABC system (import)
   ATP [cytosol] + H2O [cytosol] + Lactose [extracellular space] -> ADP [cytosol] + H+ [cytosol] + Lactose [cytosol] + Phosphate [cytosol]
   Genes: (k141_14_124 and k141_14_125) or (k141_33_234 and k141_33_238)

70. Cysteate transport via ABC system
   L-Cysteate [extracellular space] + ATP [cytosol] + H2O [cytosol] -> L-Cysteate [cytosol] + ADP [cytosol] + H+ [cytosol] + Phosphate [cytosol]
   Genes: k141_33_372

71. L-leucine transport via ABC system
   ATP [cytosol] + H2O [cytosol] + L-Leucine [extracellular space] -> ADP [cytosol] + H+ [cytosol] + L-Leucine [cytosol] + Phosphate [cytosol]
   Genes: k141_33_424 or k141_33_544 or k141_33_545 or k141_33_780 or (k141_33_398 and k141_33_399 and k141_33_400 and k141_33_401)

72. L leucine reversible transport via proton symport
   H+ [extracellular space] + L-Leucine [extracellular space] -> H+ [cytosol] + L-Leucine [cytosol]
   Genes: k141_33_443 or k141_33_621 or (k141_33_621 and k141_33_622)

73. Lipoate transport via proton symport
   H+ [extracellular space] + Lipoate [extracellular space] -> H+ [cytosol] + Lipoate [cytosol]
   Genes: k141_14_153

74. Laminoribiose transport via ABC-transporter
   ATP [cytosol] + H2O [cytosol] + Laminaribiose [extracellular space] -> ADP [cytosol] + H+ [cytosol] + Laminaribiose [cytosol] + Phosphate [cytosol]
   Genes: k141_5_31 or (k141_33_234 and k141_33_235 and k141_33_238)

75. MALTHPabc
   ATP [cytosol] + H2O [cytosol] + Maltoheptaose [extracellular space] -> ADP [cytosol] + H+ [cytosol] + Maltoheptaose [cytosol] + Phosphate [cytosol]
   Genes: k141_26_9 and k141_33_47 and k141_33_77

76. Maltohexaose transport via ABC system
   ATP [cytosol] + H2O [cytosol] + Maltohexaose [extracellular space] -> ADP [cytosol] + H+ [cytosol] + Maltohexaose [cytosol] + Phosphate [cytosol]
   Genes: k141_24_8 and k141_26_9 and k141_5_20

77. Maltotriose transport via ABC system, EC 3.6.3
   ATP [cytosol] + H2O [cytosol] + Maltotriose [extracellular space] -> ADP [cytosol] + H+ [cytosol] + Maltotriose [cytosol] + Phosphate [cytosol]
   Genes: k141_24_8 or k141_5_31 or (k141_24_8 and k141_26_9 and k141_5_20)

78. Maltose transport via ABC system, EC 3.6.3.19
   ATP [cytosol] + H2O [cytosol] + Maltose [extracellular space] -> ADP [cytosol] + H+ [cytosol] + Maltose [cytosol] + Phosphate [cytosol]
   Genes: k141_24_8 or k141_26_9 or k141_5_31 or (k141_14_118 and k141_33_47) or (k141_14_124 and k141_14_125) or (k141_14_125 and k141_33_386) or (k141_24_15 and k141_33_76) or (k141_24_8 and k141_5_20) or (k141_33_47 and k141_33_48) or (k141_14_125 and k141_26_9 and k141_5_20) or (k141_26_9 and k141_33_47 and k141_33_77)

79. Maltose transport via PEP:Pyr PTS
   Maltose [extracellular space] + Phosphoenolpyruvate [cytosol] -> Maltose 6'-phosphate [cytosol] + Pyruvate [cytosol]
   Genes: k141_33_108 or k141_33_305 or (k141_33_108 and k141_33_305)

80. D-Malate transport (transport mechanism unknown - evidence from biolog data)
   D-Malate [extracellular space] <-> D-Malate [cytosol]

81. Mannobiose transport via ABC transporter
   ATP [cytosol] + H2O [cytosol] + Mannobiose (beta-1,4) [extracellular space] -> ADP [cytosol] + H+ [cytosol] + Mannobiose (beta-1,4) [cytosol] + Phosphate [cytosol]
   Genes: (k141_33_235 and k141_33_236) or (k141_33_1122 and k141_33_235 and k141_33_236)

82. Mannotriose transport via ABC transporter
   ATP [cytosol] + H2O [cytosol] + Mannotriose (beta-1,4) [extracellular space] -> ADP [cytosol] + H+ [cytosol] + Mannotriose (beta-1,4) [cytosol] + Phosphate [cytosol]
   Genes: k141_33_235 and k141_33_236

83. D-mannose transport via PEP:Pyr PTS
   D-Mannose [extracellular space] + Phosphoenolpyruvate [cytosol] -> D-Mannose 6-phosphate [cytosol] + Pyruvate [cytosol]
   Genes: k141_33_108 or (k141_33_108 and k141_33_305)

84. Melibiose transport via ABC system (import)
   ATP [cytosol] + H2O [cytosol] + Melibiose [extracellular space] -> ADP [cytosol] + H+ [cytosol] + Melibiose [cytosol] + Phosphate [cytosol]
   Genes: k141_5_31

85. D-methionine transport via ABC system
   ATP [cytosol] + H2O [cytosol] + D-Methionine [extracellular space] -> ADP [cytosol] + H+ [cytosol] + D-Methionine [cytosol] + Phosphate [cytosol]
   Genes: (k141_33_1055 and k141_33_1057 and k141_33_456) or (k141_33_1055 and k141_33_456 and k141_33_457) or (k141_33_1057 and k141_33_455 and k141_33_456) or (k141_33_423 and k141_33_450 and k141_33_546)

86. L-Methionine S-oxide transport via ABC system
   ATP [cytosol] + H2O [cytosol] + L-Methionine Sulfoxide [extracellular space] -> ADP [cytosol] + H+ [cytosol] + L-Methionine Sulfoxide [cytosol] + Phosphate [cytosol]
   Genes: k141_33_1055 and k141_33_457

87. L-Methionine R-oxide transport via ABC system
   ATP [cytosol] + H2O [cytosol] + L-methionine-R-sulfoxide [extracellular space] -> ADP [cytosol] + H+ [cytosol] + L-methionine-R-sulfoxide [cytosol] + Phosphate [cytosol]
   Genes: k141_33_1055 and k141_33_457

88. L methionine R oxide transport via ABC system
   ATP [cytosol] + H2O [cytosol] + L methionine R oxide [extracellular space] -> ADP [cytosol] + H+ [cytosol] + L methionine R oxide [cytosol] + Phosphate [cytosol]
   Genes: (k141_33_1055 and k141_33_1057 and k141_33_456) or (k141_33_423 and k141_33_450 and k141_33_546)

89. L methionine S oxide transport via ABC system
   ATP [cytosol] + H2O [cytosol] + L Methionine S oxide [extracellular space] -> ADP [cytosol] + H+ [cytosol] + L Methionine S oxide [cytosol] + Phosphate [cytosol]
   Genes: (k141_33_1055 and k141_33_1057 and k141_33_456) or (k141_33_423 and k141_33_450 and k141_33_546)

90. L-methionine transport via ABC system
   ATP [cytosol] + H2O [cytosol] + L-Methionine [extracellular space] -> ADP [cytosol] + H+ [cytosol] + L-Methionine [cytosol] + Phosphate [cytosol]
   Genes: k141_33_424 or k141_33_544 or k141_33_545 or k141_33_780 or (k141_33_1055 and k141_33_1057) or (k141_33_1057 and k141_33_455) or (k141_33_1055 and k141_33_1057 and k141_33_456) or (k141_33_1055 and k141_33_456 and k141_33_457) or (k141_33_1057 and k141_33_455 and k141_33_456) or (k141_33_423 and k141_33_450 and k141_33_546)

91. D-Mannitol 1-phosphate transport (transport mechanism unknown - evidence from biolog data)
   D-Mannitol 1-phosphate [extracellular space] <-> D-Mannitol 1-phosphate [cytosol]

92. Mannitol transport via PEP:Pyr PTS
   D-Mannitol [extracellular space] + Phosphoenolpyruvate [cytosol] -> D-Mannitol 1-phosphate [cytosol] + Pyruvate [cytosol]
   Genes: k141_33_108

93. Methanesulfonate transport via ABC system
   ATP [cytosol] + H2O [cytosol] + Methanesulfonate [extracellular space] -> ADP [cytosol] + H+ [cytosol] + Methanesulfonate [cytosol] + Phosphate [cytosol]
   Genes: k141_33_372

94. Sodium proton antiporter (H:NA is 2)
   2 H+ [extracellular space] + Sodium [cytosol] -> 2 H+ [cytosol] + Sodium [extracellular space]
   Genes: k141_20_95 or (k141_20_95 and k141_33_591)

95. L phenylalanine reversible transport via proton symport
   H+ [extracellular space] + L-Phenylalanine [extracellular space] -> H+ [cytosol] + L-Phenylalanine [cytosol]
   Genes: k141_20_69 or (k141_20_93 and k141_33_231)

96. Phosphate transport via ABC system, EC 3.6.3.27
   ATP [cytosol] + H2O [cytosol] + Phosphate [extracellular space] -> ADP [cytosol] + H+ [cytosol] + 2 Phosphate [cytosol]
   Genes: k141_33_213 or k141_33_214 or k141_33_215 or (k141_33_213 and k141_33_215) or (k141_33_214 and k141_33_215) or (k141_33_212 and k141_33_214 and k141_33_215) or (k141_33_213 and k141_33_214 and k141_33_215) or (k141_33_212 and k141_33_213 and k141_33_214 and k141_33_215)

97. Propanoyl phosphate transport (transport mechanism unknown - evidence from biolog data)
   Propanoyl phosphate [extracellular space] <-> Propanoyl phosphate [cytosol]

98. Diphosphate transport in via ABC system
   ATP [cytosol] + H2O [cytosol] + Diphosphate [extracellular space] -> ADP [cytosol] + H+ [cytosol] + Phosphate [cytosol] + Diphosphate [cytosol]
   Genes: k141_33_215

99. Tripeptide Opp3 transport
   ATP [cytosol] + H2O [cytosol] + Proline-histidine-glutamine tripeptide [extracellular space] -> ADP [cytosol] + H+ [cytosol] + Phosphate [cytosol] + Proline-histidine-glutamine tripeptide [cytosol]
   Genes: k141_33_1118 and k141_33_1119 and k141_33_1120 and k141_33_436

100. L-proline transport via ABC system
   ATP [cytosol] + H2O [cytosol] + L-Proline [extracellular space] -> ADP [cytosol] + H+ [cytosol] + Phosphate [cytosol] + L-Proline [cytosol]
   Genes: k141_33_1221 or k141_33_424 or k141_33_544 or k141_33_545 or k141_33_780 or (k141_33_1022 and k141_33_1057) or (k141_33_1056 and k141_33_1057)

101. Putrescine transport via ABC system, EC 3.6.3.31
   ATP [cytosol] + H2O [cytosol] + Putrescine [extracellular space] -> ADP [cytosol] + H+ [cytosol] + Phosphate [cytosol] + Putrescine [cytosol]
   Genes: k141_10_18 or k141_33_23 or k141_33_416 or k141_33_709 or (k141_14_118 and k141_26_19) or (k141_14_119 and k141_33_575) or (k141_33_416 and k141_33_48)

102. Agmatine/putrescine antiporter (periplasm)
   Agmatine [periplasm] + Putrescine [cytosol] <-> Agmatine [cytosol] + Putrescine [periplasm]
   Genes: k141_20_93

103. Riboflavin transport in via proton symport
   H+ [extracellular space] + Riboflavin C17H20N4O6 [extracellular space] -> H+ [cytosol] + Riboflavin C17H20N4O6 [cytosol]
   Genes: k141_33_1028 and k141_33_575

104. L-Rhamnose transport (transport mechanism unknown - evidence from biolog data)
   L-Rhamnose [extracellular space] <-> L-Rhamnose [cytosol]

105. L-rhamnose transport (ATP-dependent)
   ATP [cytosol] + H2O [cytosol] + L-Rhamnose [extracellular space] -> ADP [cytosol] + H+ [cytosol] + Phosphate [cytosol] + L-Rhamnose [cytosol]
   Genes: k141_21_2 and k141_33_1118 and k141_33_1119 and k141_33_1149

106. Tripeptide transport
   ATP [cytosol] + H2O [cytosol] + Serine-glutamine-glycine tripeptide [extracellular space] -> ADP [cytosol] + H+ [cytosol] + Phosphate [cytosol] + Serine-glutamine-glycine tripeptide [cytosol]
   Genes: k141_33_1118 and k141_33_1119 and k141_33_1120 and k141_33_436

107. L-serine transport via ABC system (periplasm)
   ATP [cytosol] + H2O [cytosol] + L-Serine [periplasm] -> ADP [cytosol] + H+ [cytosol] + Phosphate [cytosol] + L-Serine [cytosol]
   Genes: k141_33_398 and k141_33_399 and k141_33_400 and k141_33_401

108. L serine reversible transport via proton symport
   H+ [extracellular space] + L-Serine [extracellular space] -> H+ [cytosol] + L-Serine [cytosol]
   Genes: k141_20_69 or k141_20_93 or k141_33_7

109. SKMt2
   H+ [extracellular space] + Shikimate [extracellular space] -> H+ [cytosol] + Shikimate [cytosol]
   Genes: k141_20_86

110. Siderophore Mediated Iron Acquisition: Staphyloferrin A transport via ABC
   ATP [cytosol] + H2O [cytosol] + Iron bound extracellular staphyloferrin B [extracellular space] -> ADP [cytosol] + Fe2+ [cytosol] + H+ [cytosol] + Phosphate [cytosol] + Staphyloferrin B [cytosol]
   Genes: k141_33_657

111. STFRNBt
   Staphyloferrin B [cytosol] -> Staphyloferrin B [extracellular space]

112. Siderophore Mediated Iron Acquisition: Staphyloferrin B transport via ABC
   ATP [cytosol] + H2O [cytosol] + Iron bound extracellular staphyloferrin A [extracellular space] -> ADP [cytosol] + Fe2+ [cytosol] + H+ [cytosol] + Phosphate [cytosol] + Staphyloferrin A [cytosol]
   Genes: k141_33_657

113. Siderophore Mediated Iron Acquisition: Staphyloferrin A export
   ATP [cytosol] + H2O [cytosol] + Staphyloferrin A [cytosol] -> ADP [cytosol] + H+ [cytosol] + Phosphate [cytosol] + Staphyloferrin A [extracellular space]
   Genes: k141_33_657

114. Spermidine transport via ABC system, EC 3.6.3.31
   ATP [cytosol] + H2O [cytosol] + Spermidine [extracellular space] -> ADP [cytosol] + H+ [cytosol] + Phosphate [cytosol] + Spermidine [cytosol]
   Genes: k141_10_18 or k141_33_416 or k141_33_48 or (k141_14_118 and k141_26_19) or (k141_14_119 and k141_33_575)

115. Sucrose ABC transporter (periplasm)
   ATP [cytosol] + H2O [cytosol] + Sucrose [periplasm] -> ADP [cytosol] + H+ [cytosol] + Phosphate [cytosol] + Sucrose [cytosol]
   Genes: k141_14_124 and k141_26_9 and k141_33_48

116. Sucrose transport via PEP:Pyr PTS
   Phosphoenolpyruvate [cytosol] + Sucrose [extracellular space] -> Pyruvate [cytosol] + Sucrose 6-phosphate [cytosol]
   Genes: k141_33_108 or k141_33_305 or (k141_33_108 and k141_33_305)

117. Sulfate transport via ABC system, EC 3.6.3.25
   ATP [cytosol] + H2O [cytosol] + Sulfate [extracellular space] -> ADP [cytosol] + H+ [cytosol] + Phosphate [cytosol] + Sulfate [cytosol]
   Genes: k141_25_12 or k141_33_1182 or k141_33_780

118. Sulfur diffusion
   Sulfur [extracellular space] <-> Sulfur [cytosol]
   Genes: none (spontaneous)

119. Tartrate/succinate antiporter
   Succinate [cytosol] + L-tartrate [extracellular space] <-> Succinate [extracellular space] + L-tartrate [cytosol]

120. Taurine transport via ABC system, EC 3.6.3.36
   ATP [cytosol] + H2O [cytosol] + Taurine [extracellular space] -> ADP [cytosol] + H+ [cytosol] + Phosphate [cytosol] + Taurine [cytosol]
   Genes: k141_33_1015 or k141_33_372 or k141_33_876

121. Thiamine transport via ABC system
   ATP [cytosol] + H2O [cytosol] + Thiamin [extracellular space] -> ADP [cytosol] + H+ [cytosol] + Phosphate [cytosol] + Thiamin [cytosol]
   Genes: k141_33_1015 and k141_33_1016

122. L threonine reversible transport via proton symport
   H+ [extracellular space] + L-Threonine [extracellular space] -> H+ [cytosol] + L-Threonine [cytosol]
   Genes: k141_20_69

123. Trehalose  transport via ABC system
   ATP [cytosol] + H2O [cytosol] + Trehalose [extracellular space] -> ADP [cytosol] + H+ [cytosol] + Phosphate [cytosol] + Trehalose [cytosol]
   Genes: k141_24_8 or (k141_26_9 and k141_33_47 and k141_33_77)

124. Trehalose transport via PEP:Pyr PTS, EC 2.7.1.69
   Phosphoenolpyruvate [cytosol] + Trehalose [extracellular space] -> Pyruvate [cytosol] + Alpha,alpha'-Trehalose 6-phosphate [cytosol]
   Genes: k141_33_108 or (k141_33_108 and k141_33_305)

125. L tryptophan reversible transport via proton symport
   H+ [extracellular space] + L-Tryptophan [extracellular space] -> H+ [cytosol] + L-Tryptophan [cytosol]
   Genes: k141_20_69 or k141_20_93

126. Thiosulfate transport via ABC system, EC 3.6.3.25
   ATP [cytosol] + H2O [cytosol] + Thiosulfate [extracellular space] -> ADP [cytosol] + H+ [cytosol] + Phosphate [cytosol] + Thiosulfate [cytosol]
   Genes: k141_25_12

127. Trithionate transport
   Trithionate [extracellular space] -> Trithionate [periplasm]

128. L tyrosine reversible transport via proton symport
   H+ [extracellular space] + L-Tyrosine [extracellular space] -> H+ [cytosol] + L-Tyrosine [cytosol]
   Genes: k141_20_69 or k141_20_93

129. Urate permease
   H+ [extracellular space] + Urate [extracellular space] -> H+ [cytosol] + Urate [cytosol]
   Genes: k141_33_686 or k141_33_752

130. Uracil transport in via proton symport
   H+ [extracellular space] + Uracil [extracellular space] -> H+ [cytosol] + Uracil [cytosol]
   Genes: k141_33_605 or k141_33_752

131. L-valine transport via ABC system
   ATP [cytosol] + H2O [cytosol] + L-Valine [extracellular space] -> ADP [cytosol] + H+ [cytosol] + Phosphate [cytosol] + L-Valine [cytosol]
   Genes: k141_33_424 or k141_33_544 or k141_33_545 or k141_33_780 or (k141_33_398 and k141_33_399 and k141_33_400 and k141_33_401)

132. L valine reversible transport via proton symport
   H+ [extracellular space] + L-Valine [extracellular space] -> H+ [cytosol] + L-Valine [cytosol]
   Genes: k141_33_443 or k141_33_621 or (k141_33_621 and k141_33_622)

133. Xanthine transport in via proton symport
   H+ [extracellular space] + Xanthine [extracellular space] -> H+ [cytosol] + Xanthine [cytosol]
   Genes: k141_33_686

134. Xylotriose ABC transport
   ATP [cytosol] + H2O [cytosol] + Xylotriose [extracellular space] -> ADP [cytosol] + H+ [cytosol] + Phosphate [cytosol] + Xylotriose [cytosol]
   Genes: k141_33_234 and k141_33_235 and k141_33_237 and k141_33_691

135. Oligo-xylan ABC transport
   ATP [cytosol] + H2O [cytosol] + Xylan (4 backbone units, 1 glcur side chain) [extracellular space] -> ADP [cytosol] + H+ [cytosol] + Phosphate [cytosol] + Xylan (4 backbone units, 1 glcur side chain) [cytosol]
   Genes: (k141_33_1118 and k141_33_1119 and k141_33_1149 and k141_33_432) or (k141_33_234 and k141_33_235 and k141_33_237 and k141_33_691)

136. Xylobiose ABC transport
   ATP [cytosol] + H2O [cytosol] + Xylobiose [extracellular space] -> ADP [cytosol] + H+ [cytosol] + Phosphate [cytosol] + Xylobiose [cytosol]
   Genes: k141_33_234 and k141_33_235 and k141_33_237 and k141_33_691

137. D-xylose transport via ABC system
   ATP [cytosol] + H2O [cytosol] + D-Xylose [extracellular space] -> ADP [cytosol] + H+ [cytosol] + Phosphate [cytosol] + D-Xylose [cytosol]
   Genes: k141_33_557 or (k141_33_1118 and k141_33_1119 and k141_33_1149 and k141_33_432) or (k141_33_234 and k141_33_235 and k141_33_237 and k141_33_691)

138. D-xylose transport in via proton symport
   H+ [extracellular space] + D-Xylose [extracellular space] -> H+ [cytosol] + D-Xylose [cytosol]
   Genes: k141_14_124

139. Facilitated diffusion
   Folate [extracellular space] -> Folate [cytosol]
   Genes: k141_33_1028 and k141_33_575

140. Acetoin transport via ABC system
   R Acetoin [extracellular space] + ATP [cytosol] + H2O [cytosol] -> R Acetoin [cytosol] + ADP [cytosol] + H+ [cytosol] + Phosphate [cytosol]
   Genes: k141_33_578 or (k141_33_465 and k141_33_467 and k141_33_977)

141. Acetoin efflux  via ABC system
   R Acetoin [cytosol] + ATP [cytosol] + H2O [cytosol] -> R Acetoin [extracellular space] + ADP [cytosol] + H+ [cytosol] + Phosphate [cytosol]
   Genes: k141_33_465 and k141_33_467 and k141_33_977

142. Cadminum transport out via antiport
   Cadmium [cytosol] + H+ [extracellular space] + Potassium [extracellular space] -> Cadmium [extracellular space] + H+ [cytosol] + Potassium [cytosol]
   Genes: k141_33_1174

143. Potassium transport via uniport (facilitated diffusion)
   Potassium [extracellular space] <-> Potassium [cytosol]
   Genes: k141_33_983

144. Ammonium transport out via K+ antiport
   Potassium [cytosol] + Ammonium [extracellular space] -> Potassium [extracellular space] + Ammonium [cytosol]
   Genes: k141_33_36

145. Zinc transport out via antiport
   H+ [extracellular space] + Potassium [extracellular space] + Zinc [cytosol] -> H+ [cytosol] + Potassium [cytosol] + Zinc [extracellular space]
   Genes: k141_33_1174

146. Zinc transport via ABC system, EC 3.6.3.5
   ATP [cytosol] + H2O [cytosol] + Zinc [extracellular space] -> ADP [cytosol] + H+ [cytosol] + Phosphate [cytosol] + Zinc [cytosol]
   Genes: k141_10_18 or k141_20_67 or k141_33_657 or k141_33_757 or (k141_33_656 and k141_33_657) or (k141_33_432 and k141_33_433 and k141_33_435)

147. Cobalt (Co+2) transport via diffusion (extracellular to cytoplasm)
   Co2+ [cytosol] <-> Co2+ [extracellular space]
   Genes: k141_33_850

148. Cobalt transport via ABC system
   ATP [cytosol] + Co2+ [extracellular space] + H2O [cytosol] -> ADP [cytosol] + Co2+ [cytosol] + H+ [cytosol] + Phosphate [cytosol]
   Genes: k141_33_1028 or k141_33_575 or (k141_33_432 and k141_33_433 and k141_33_435)

149. Copper transport via ABC system, EC 3.6.3.4
   ATP [cytosol] + Copper [extracellular space] + H2O [cytosol] -> ADP [cytosol] + Copper [cytosol] + H+ [cytosol] + Phosphate [cytosol]
   Genes: k141_15_22

150. Copper export via ATPase, EC 3.6.3.4
   ATP [cytosol] + Copper [cytosol] + H2O [cytosol] -> ADP [cytosol] + Copper [extracellular space] + H+ [cytosol] + Phosphate [cytosol]
   Genes: k141_15_22

151. Magnesium transport via ABC system, EC 3.6.3.2
   ATP [cytosol] + H2O [cytosol] + Magnesium [extracellular space] -> ADP [cytosol] + H+ [cytosol] + Magnesium [cytosol] + Phosphate [cytosol]
   Genes: k141_33_1112 or k141_33_850

152. Magnesium transport in/out via permease (no H+)
   Magnesium [cytosol] <-> Magnesium [extracellular space]
   Genes: k141_33_850

153. Manganese transport via ABC system, EC 3.6.3.35
   ATP [cytosol] + H2O [cytosol] + Manganese [extracellular space] -> ADP [cytosol] + H+ [cytosol] + Manganese [cytosol] + Phosphate [cytosol]
   Genes: k141_10_18 or k141_33_656 or k141_33_884 or (k141_33_657 and k141_33_658)

154. T0034b, EC 3.6.3.35
   ATP [cytosol] + H2O [cytosol] + Manganese [cytosol] -> ADP [cytosol] + H+ [cytosol] + Manganese [extracellular space] + Phosphate [cytosol]
   Genes: k141_33_656

155. Manganese transport in via proton symport
   H+ [extracellular space] + Manganese [extracellular space] -> H+ [cytosol] + Manganese [cytosol]
   Genes: k141_14_76

156. Mn2t
   2 H+ [extracellular space] + Manganese [cytosol] -> 2 H+ [cytosol] + Manganese [extracellular space]
   Genes: k141_14_76

157. Molybdate transport via ABC system, EC 3.6.3.29
   ATP [cytosol] + H2O [cytosol] + Molybdate [extracellular space] -> ADP [cytosol] + H+ [cytosol] + Molybdate [cytosol] + Phosphate [cytosol]
   Genes: k141_14_125 or k141_5_3 or (k141_33_171 and k141_33_387)

158. T06232b, EC 3.6.3.29
   ATP [cytosol] + H2O [cytosol] + Molybdate [cytosol] -> ADP [cytosol] + H+ [cytosol] + Molybdate [extracellular space] + Phosphate [cytosol]
   Genes: k141_33_171 and k141_33_387

159. Nickel transport via ABC system, EC 3.6.3.24
   ATP [cytosol] + H2O [cytosol] + Nickel [extracellular space] -> ADP [cytosol] + H+ [cytosol] + Nickel [cytosol] + Phosphate [cytosol]
   Genes: k141_33_1151 or k141_33_456 or (k141_33_1119 and k141_33_1120 and k141_33_432) or (k141_33_432 and k141_33_433 and k141_33_435)

160. Nickel transport in/out via permease(noH+)
   Nickel [cytosol] <-> Nickel [extracellular space]

161. D-ribose transport via ABC system, EC 3.6.3.17
   ATP [cytosol] + H2O [cytosol] + D-Ribose [extracellular space] -> ADP [cytosol] + H+ [cytosol] + Phosphate [cytosol] + D-Ribose [cytosol]
   Genes: (k141_14_124 and k141_14_125) or (k141_33_557 and k141_33_558) or (k141_33_557 and k141_33_559) or (k141_14_125 and k141_26_9 and k141_5_20) or (k141_26_9 and k141_33_47 and k141_33_77) or (k141_33_556 and k141_33_557 and k141_33_558) or (k141_33_556 and k141_33_557 and k141_33_559)

162. D ribose transport out via ABC system
   ATP [cytosol] + H2O [cytosol] + D-Ribose [cytosol] -> ADP [cytosol] + H+ [cytosol] + Phosphate [cytosol] + D-Ribose [extracellular space]
   Genes: k141_33_556 and k141_33_557 and k141_33_559

Genes: k141_33_108, k141_33_305, k141_33_578, k141_33_465, k141_33_467, k141_33_977, k141_20_93, k141_33_424, k141_33_544, k141_33_545, k141_33_780, k141_33_398, k141_33_399, k141_33_400, k141_33_401, k141_14_124, k141_14_125, k141_14_71, k141_25_45, k141_20_69, k141_33_546, k141_14_57, k141_33_1028, k141_33_575, k141_6_2, k141_15_22, k141_20_67, k141_33_1174, k141_33_235, k141_33_236, k141_33_234, k141_33_238, k141_33_1105, k141_33_876, k141_33_850, k141_33_432, k141_33_433, k141_33_435, k141_33_452, k141_33_7, k141_33_1122, k141_33_1149, k141_33_584, k141_33_657, k141_33_917, k141_10_18, k141_33_149, k141_33_416, k141_33_757, k141_33_17, k141_33_556, k141_5_31, k141_5_35, k141_26_9, k141_5_20, k141_33_47, k141_33_77, k141_33_451, k141_33_547, k141_33_450, k141_33_453, k141_33_548, k141_33_691, k141_33_1022, k141_33_1057, k141_33_1056, k141_33_386, k141_33_48, k141_27_10, k141_33_45, k141_33_423, k141_33_1120, k141_33_1119, k141_33_549, k141_33_1015, k141_33_1016, k141_33_621, k141_33_622, k141_5_19, k141_33_1130, k141_33_983, k141_33_372, k141_33_443, k141_14_153, k141_24_8, k141_14_118, k141_24_15, k141_33_76, k141_33_1055, k141_33_456, k141_33_457, k141_33_455, k141_33_1112, k141_33_656, k141_33_884, k141_33_658, k141_14_76, k141_5_3, k141_33_171, k141_33_387, k141_20_95, k141_33_591, k141_33_36, k141_33_1151, k141_33_231, k141_33_213, k141_33_214, k141_33_215, k141_33_212, k141_33_1118, k141_33_436, k141_33_1221, k141_33_23, k141_33_709, k141_26_19, k141_14_119, k141_33_557, k141_33_558, k141_33_559, k141_21_2, k141_20_86, k141_25_12, k141_33_1182, k141_33_686, k141_33_752, k141_33_605, k141_33_237

Subsystem: Transport